One subsystem of AraRoot (ssbio/AraRoot), a genome-scale metabolic model of Arabidopsis thaliana: 10 reactions and 16 genes.
The model file names no subsystems; reactions are grouped by the subsystem or pathway that their identifiers have in BiGG, VMH, KEGG or MetaCyc, so a group may be only a fragment of its pathway.

- H2O + TPP => Phosphate + Thiamine phosphate in the mitochondrion. Thiamin diphosphate phosphohydrolase, encoded by AT5G66005.
- H2O + TPP => Phosphate + Thiamine phosphate in the compartment x. Thiamin diphosphate phosphohydrolase, encoded by AT5G66005.
- 4-Amino-5-phosphomethyl-2-methylpyrimidine + ATP => 4-Amino-2-methyl-5-diphosphomethylpyrimidine + ADP in the compartment p. ATP:4-amino-2-methyl-5-phosphomethylpyrimidine phosphotransferase, encoded by TH1.
- Glyceraldehyde3-phosphate + Pyruvate => CO2 + 1-deoxy-D-xylulose5-phosphate in the compartment p. 1-Deoxy-D-xylulose-5-phosphate pyruvate-lyase (carboxylating), encoded by DXPS1 or CLA1 or DXPS3.
- 4-Methyl-5--2-phosphoethyl-thiazole + 4-Amino-2-methyl-5-diphosphomethylpyrimidine + H+ => Thiamine phosphate + PPi in the cytosol. 2-Methyl-4-amino-5-hydroxymethylpyrimidine-diphosphate:4-methyl-5-, encoded by TH1.
- AIR => Toxopyrimidine in the cytosol. rxn02485, encoded by THIC.
- ADP + H+ + 4-Amino-2-methyl-5-diphosphomethylpyrimidine => 4-Amino-5-phosphomethyl-2-methylpyrimidine + ATP in the cytosol. ATP:4-amino-2-methyl-5-phosphomethylpyrimidine phosphotransferase, encoded by TH1.
- H2O + TPP => Phosphate + Thiamine phosphate in the compartment p. Thiamin diphosphate phosphohydrolase, encoded by AT5G66005.
- H2O + Thiamine phosphate => Phosphate + Thiamin in the compartment p. thiamin phosphatase, extracellular, encoded by PAP3 or AT1G25230 or emb1688 or PAP7 or PAP8 or PAP17 or AT5G32470 or AT5G42370.
- Thiamin + ATP => TPP + AMP in the compartment p. ATP:thiamin pyrophosphotransferase, encoded by TPK1 or TPK2.

Genes: AT5G66005, TPK1, TPK2, PAP3, AT1G25230, emb1688, PAP7, PAP8, PAP17, AT5G32470, AT5G42370, TH1, DXPS1, CLA1, DXPS3, THIC

Subsystem: Thiamine metabolism